Porphyrin and chlorophyll metabolism in Luteibacter rhizovicinus DSM 16549
Subsystem of KBase model GCF_001887595.1, a genome-scale metabolic model of Luteibacter rhizovicinus DSM 16549. It holds 22 reactions and 12 genes.
The model file names no subsystems; reactions are grouped by the subsystem or pathway that their identifiers have in BiGG, VMH, KEGG or MetaCyc, so a group may be only a fragment of its pathway.

- 4 H+ + UroporphyrinogenI ⇌ 4 CO2 + CoproporphyrinogenI in the cytosol. Uroporphyrinogen I carboxy-lyase (EC 4.1.1.37), encoded by BJI69_RS12830.
- 2 5-Aminolevulinate → 2 H2O + H+ + Porphobilinogen in the cytosol. 5-aminolevulinate hydro-lyase (adding 5-aminolevulinate and cyclizing; porphobilinogen-forming) (EC 4.2.1.24), encoded by BJI69_RS05370.
- H2O + 4 Porphobilinogen → 4 NH3 + Hydroxymethylbilane in the cytosol. porphobilinogen:(4-[2-carboxyethyl]-3-[carboxymethyl]pyrrol-2-yl)methyltransferase (hydrolysing) (EC 2.5.1.61, 4.3.1.8), encoded by BJI69_RS07665.
- Hydroxymethylbilane → H2O + UroporphyrinogenIII in the cytosol. Hydroxymethylbilane hydro-lyase(cyclizing) (EC 4.2.1.75), no gene assigned.
- 4 H+ + UroporphyrinogenIII ⇌ 4 CO2 + CoproporphyrinogenIII in the cytosol. Uroporphyrinogen-III carboxy-lyase (EC 4.1.1.37), encoded by BJI69_RS12830.
- O2 + 2 H+ + CoproporphyrinogenIII ⇌ 2 H2O + 2 CO2 + ProtoporphyrinogenIX in the cytosol. Coproporphyrinogen:oxygen oxidoreductase(decarboxylating) (EC 1.3.3.3), encoded by BJI69_RS05765.
- 3 O2 + 2 ProtoporphyrinogenIX → 6 H2O + 2 Protoporphyrin in the cytosol. Protoporphyrinogen-IX:oxygen oxidoreductase (EC 1.3.3.4), no gene assigned.
- Protoporphyrin + Fe2+ ⇌ Heme + 2 H+ in the cytosol. protoheme ferro-lyase (protoporphyrin-forming) (EC 4.99.1.1), encoded by BJI69_RS15445 and BJI69_RS09555.
- H2O + Heme + Farnesyldiphosphate ⇌ PPi + H+ + hemeO in the cytosol. protoheme IX farnesyltransferase (EC 2.5.1.-), encoded by BJI69_RS09545.
- 2 S-Adenosyl-L-methionine + UroporphyrinogenIII → 2 S-Adenosyl-homocysteine + H+ + Precorrin 2 in the cytosol. S-Adenosyl-L-methionine:uroporphyrin-III C-methyltransferase (EC 2.1.1.107), no gene assigned.
- NAD + Precorrin 2 → NADH + 2 H+ + Sirohydrochlorin in the cytosol. S-Adenosyl-L-methionine:uroporphyrin-III C-methyltransferase (EC 1.3.1.76), no gene assigned.
- Sirohydrochlorin + Fe2+ → 2 H+ + Siroheme in the cytosol. S-Adenosyl-L-methionine:uroporphyrin-III C-methyltransferase (EC 4.99.1.4), no gene assigned.
- 5-Aminolevulinate ⇌ L-Glutamate1-semialdehyde in the cytosol. (S)-4-Amino-5-oxopentanoate 4,5-aminomutase (EC 5.4.3.8), encoded by BJI69_RS10110.
- NADPH + H+ + L-Glutamyl-tRNA-Glu ⇌ NADP + L-Glutamate1-semialdehyde + tRNA-Glu in the cytosol. L-glutamate-semialdehyde: NADP+ oxidoreductase(L-glutamyl-tRNA(Glu)-forming) (EC 1.2.1.70), encoded by BJI69_RS11965.
- ATP + L-Glutamate + tRNA-Glu → PPi + AMP + H+ + L-Glutamyl-tRNA-Glu in the cytosol. L-Glutamate:tRNA(Glu) ligase (AMP-forming) (EC 6.1.1.17, 6.1.1.24), encoded by BJI69_RS15565.
- O2 + 4 H+ + 4 Fe2+ ⇌ 2 H2O + 4 fe3 in the cytosol. Fe(II):oxygen oxidoreductase (EC 1.16.3.1), encoded by BJI69_RS01845 and BJI69_RS12520.
- Nicotinate ribonucleotide + Dimethylbenzimidazole → H+ + Niacin + alpha-Ribazole 5'-phosphate in the cytosol. Nicotinate-nucleotide:dimethylbenzimidazole phospho-D-ribosyltransferase (EC 2.4.2.21), no gene assigned.
- H2O + alpha-Ribazole 5'-phosphate → Phosphate + alpha-Ribazole in the cytosol. alpha-ribazole 5-phosphate phosphatase (EC 3.1.3.73), no gene assigned.
- alpha-Ribazole + Adenosylcobinamide-GDP → H+ + GMP + Calomide in the cytosol. Adenosylcobalamin 5'-phosphate synthase (EC 2.7.8.26), no gene assigned.
- ATP + H+ + Cobinamide → Triphosphate + Adenosyl cobinamide in the cytosol. ATP:cobinamide Cobeta-adenosyltransferase (EC 2.5.1.17), no gene assigned.
- ATP + Adenosyl cobinamide → ADP + H+ + Adenosyl cobinamide phosphate in the cytosol. Adenosyl cobinamide kinase (EC 2.7.1.156), no gene assigned.
- GTP + Adenosyl cobinamide phosphate → PPi + H+ + Adenosylcobinamide-GDP in the cytosol. Adenosyl cobinamide phosphate guanyltransferase (EC 2.7.7.62), no gene assigned.